# Metabolic pathways - Gemmatimonas phototrophica (part 3 of 4)
KEGG pathway gph01100
Organism: Gemmatimonas phototrophica (Prokaryotes > Bacteria > Gemmatimonadota > Gemmatimonas)
Projected from a reference pathway through KEGG orthologs, so not all of it need apply to this organism.
Only part of this genome's gene assignments is listed here.

Further reactions:
* 2-trans,6-trans-Farnesal <=> Farnesoic acid. 2-trans,6-trans-Farnesal + NAD+ + H2O <=> Farnesoic acid + NADH + H+ (R08146, EC 1.2.1.3). Catalysed by aldehyde dehydrogenase (NAD+): GEMMAAP_10675.
* 3-Ureidopropionate <=> beta-Alanine. 3-Ureidopropionate + H2O <=> beta-Alanine + CO2 + Ammonia (R00905, EC 3.5.1.6). Catalysed by beta-ureidopropionase / N-carbamoyl-L-amino-acid hydrolase: GEMMAAP_16325.
* (R)-3-Ureidoisobutyrate <=> (R)-3-Amino-2-methylpropanoate. (R)-3-Ureidoisobutyrate + H2O <=> (R)-3-Amino-2-methylpropanoate + CO2 + Ammonia (R04666, EC 3.5.1.6). Catalysed by beta-ureidopropionase / N-carbamoyl-L-amino-acid hydrolase: GEMMAAP_16325.
* (Gal)1 (GlcNAc)2 (S)1 <=> (Gal)1 (GlcNAc)1 (S)1. G13074 + H2O <=> G01391 + N-Acetyl-D-glucosamine (R07809, EC 3.2.1.52). Catalysed by hexosaminidase: GEMMAAP_17985.
* (Gal)1 (GlcNAc)2 (S)2 <=> (Gal)1 (GlcNAc)1 (S)1. G13073 + H2O <=> G01391 + N-Acetyl-D-glucosamine 6-sulfate (R07810, EC 3.2.1.52). Catalysed by hexosaminidase: GEMMAAP_17985.
* S-Adenosyl-L-homocysteine <=> S-Ribosyl-L-homocysteine. S-Adenosyl-L-homocysteine + H2O <=> S-Ribosyl-L-homocysteine + Adenine (R00194, EC 3.2.2.9). Catalysed by adenosylhomocysteine nucleosidase: GEMMAAP_16960.
* 7,8-Dihydroneopterin 3'-triphosphate <=> 6-Pyruvoyltetrahydropterin. 7,8-Dihydroneopterin 3'-triphosphate <=> 6-Pyruvoyltetrahydropterin + Triphosphate (R04286, EC 4.2.3.12). Catalysed by 6-pyruvoyltetrahydropterin/6-carboxytetrahydropterin synthase: GEMMAAP_12420, GEMMAAP_19360.
* L-Tyrosine <=> Tyramine. L-Tyrosine <=> Tyramine + CO2 (R00736, EC 4.1.1.28). Catalysed by aromatic-L-amino-acid/L-tryptophan decarboxylase: GEMMAAP_10160, GEMMAAP_11960, GEMMAAP_15770.
* Chorismate <=> 3-[(1-Carboxyvinyl)oxy]benzoate. Chorismate <=> 3-[(1-Carboxyvinyl)oxy]benzoate + H2O (R10666, EC 4.2.1.151). Catalysed by chorismate dehydratase: GEMMAAP_08865.
* Cyclic dehypoxanthine futalosine <=> 1,4-Dihydroxy-6-naphthoate. Cyclic dehypoxanthine futalosine <=> 1,4-Dihydroxy-6-naphthoate + Glycerone (R08589, EC 4.1.99.29). Catalysed by 5,8-dihydroxy-2-naphthoate synthase: GEMMAAP_16940.
* UDP-N-acetyl-alpha-D-glucosamine <=> UDP-N-acetyl-3-(1-carboxyvinyl)-D-glucosamine. Phosphoenolpyruvate + UDP-N-acetyl-alpha-D-glucosamine <=> UDP-N-acetyl-3-(1-carboxyvinyl)-D-glucosamine + Orthophosphate (R00660, EC 2.5.1.7). Catalysed by UDP-N-acetylglucosamine 1-carboxyvinyltransferase: GEMMAAP_08425.
* (2R)-3-Sulfolactate <=> 3-Sulfopyruvate. (2R)-3-Sulfolactate + NAD+ <=> 3-Sulfopyruvate + NADH + H+ (R07136, EC 1.1.1.37). Catalysed by malate dehydrogenase: GEMMAAP_09045.
* L-Arginine <=> L-Ornithine + Urea. L-Arginine + H2O <=> L-Ornithine + Urea (R00551, EC 3.5.3.1). Catalysed by arginase: GEMMAAP_16420.
* Sedoheptulose 7-phosphate <=> D-glycero-beta-D-manno-Heptose 7-phosphate (R05645, EC 5.3.1.28). Catalysed by D-sedoheptulose 7-phosphate isomerase: GEMMAAP_09940.
* D-glycero-beta-D-manno-Heptose 7-phosphate <=> D-glycero-beta-D-manno-Heptose 1,7-bisphosphate. ATP + D-glycero-beta-D-manno-Heptose 7-phosphate <=> ADP + D-glycero-beta-D-manno-Heptose 1,7-bisphosphate (R05646, EC 2.7.1.167). Catalysed by D-glycero-beta-D-manno-heptose-7-phosphate kinase: GEMMAAP_09895.
* O-Phospho-L-homoserine <=> L-Threonine. O-Phospho-L-homoserine + H2O <=> L-Threonine + Orthophosphate (R01466, EC 4.2.3.1). Catalysed by threonine synthase: GEMMAAP_07510.
* Acetyl-CoA + Malonyl-[acyl-carrier protein] <=> Acetoacetyl-[acp]. Acetyl-CoA + Malonyl-[acyl-carrier protein] <=> Acetoacetyl-[acp] + CoA + CO2 (R10707, EC 2.3.1.180). Catalysed by 3-oxoacyl-[acyl-carrier-protein] synthase III: GEMMAAP_08895.
* (8S)-3',8-Cyclo-7,8-dihydroguanosine 5'-triphosphate <=> Precursor Z. (8S)-3',8-Cyclo-7,8-dihydroguanosine 5'-triphosphate + H2O <=> Precursor Z + Diphosphate (R11372, EC 4.6.1.17). Catalysed by cyclic pyranopterin monophosphate synthase: moaC (GEMMAAP_11460).
* L-Serine <=> Pyruvate. L-Serine <=> Pyruvate + Ammonia (R00220, EC 4.3.1.19). Catalysed by threonine dehydratase: GEMMAAP_13945.
* 3-Aminopropanal <=> beta-Alanine. 3-Aminopropanal + NAD+ + H2O <=> beta-Alanine + NADH + H+ (R00904, EC 1.2.1.3). Catalysed by aldehyde dehydrogenase (NAD+): GEMMAAP_10675.
* S-Adenosyl-L-homocysteine <=> L-Homocysteine. S-Adenosyl-L-homocysteine + H2O <=> Adenosine + L-Homocysteine (R00192, EC 3.13.2.1). Catalysed by adenosylhomocysteinase: GEMMAAP_19135.
* AMP <=> ADP. ATP + AMP <=> 2 ADP (R00127, EC 2.7.4.3). Catalysed by adenylate kinase: GEMMAAP_05175.
* 1D-myo-Inositol 3-phosphate <=> myo-Inositol. 1D-myo-Inositol 3-phosphate + H2O <=> myo-Inositol + Orthophosphate (R01187, EC 3.1.3.25). Catalysed by myo-inositol-1(or 4)-monophosphatase: GEMMAAP_05200.
* L-Arginine <=> Agmatine. L-Arginine <=> Agmatine + CO2 (R00566, EC 4.1.1.19). Catalysed by arginine decarboxylase: GEMMAAP_10635.
* 3-Deoxy-D-manno-octulosonate 8-phosphate <=> 3-Deoxy-D-manno-octulosonate. 3-Deoxy-D-manno-octulosonate 8-phosphate + H2O <=> 3-Deoxy-D-manno-octulosonate + Orthophosphate (R03350, EC 3.1.3.45). Catalysed by 3-deoxy-D-manno-octulosonate 8-phosphate phosphatase (KDO 8-P phosphatase): GEMMAAP_08815.
* 5-Hydroxy-L-tryptophan <=> Serotonin. 5-Hydroxy-L-tryptophan <=> Serotonin + CO2 (R02701, EC 4.1.1.28). Catalysed by aromatic-L-amino-acid/L-tryptophan decarboxylase: GEMMAAP_10160, GEMMAAP_11960, GEMMAAP_15770.
* 3,4-Dihydroxy-L-phenylalanine <=> Dopamine. 3,4-Dihydroxy-L-phenylalanine <=> Dopamine + CO2 (R02080, EC 4.1.1.28). Catalysed by aromatic-L-amino-acid/L-tryptophan decarboxylase: GEMMAAP_10160, GEMMAAP_11960, GEMMAAP_15770.
* (S)-Malate <=> Pyruvate + CO2. (S)-Malate + NADP+ <=> Pyruvate + CO2 + NADPH + H+ (R00216, EC 1.1.1.40). Catalysed by malate dehydrogenase (oxaloacetate-decarboxylating)(NADP+): GEMMAAP_12060.
* Sulfate <=> Adenylyl sulfate. ATP + Sulfate <=> Diphosphate + Adenylyl sulfate (R00529, EC 2.7.7.4). Catalysed by bifunctional enzyme CysN/CysC: GEMMAAP_17105; sulfate adenylyltransferase subunit 2: GEMMAAP_17110.
* Adenylyl sulfate <=> 3'-Phosphoadenylyl sulfate. ATP + Adenylyl sulfate <=> ADP + 3'-Phosphoadenylyl sulfate (R00509, EC 2.7.1.25). Catalysed by bifunctional enzyme CysN/CysC: GEMMAAP_17105.
* Dihydrolipoylprotein <=> Lipoylprotein. Dihydrolipoylprotein + NAD+ <=> Lipoylprotein + NADH + H+ (R03815, EC 1.8.1.4). Catalysed by dihydrolipoyl dehydrogenase: GEMMAAP_03110, GEMMAAP_04545.
* 2,5-Dioxopentanoate <=> 2-Oxoglutarate. 2,5-Dioxopentanoate + NADP+ + H2O <=> 2-Oxoglutarate + NADPH + H+ (R00264, EC 1.2.1.3). Catalysed by aldehyde dehydrogenase (NAD+): GEMMAAP_10675.
* L-Ornithine <=> L-Glutamate 5-semialdehyde. L-Ornithine + 2-Oxoglutarate <=> L-Glutamate 5-semialdehyde + L-Glutamate (R00667, EC 2.6.1.13). Catalysed by ornithine--oxo-acid transaminase: rocD (GEMMAAP_16425).
* Sedoheptulose 7-phosphate <=> D-glycero-alpha-D-manno-Heptose 7-phosphate (R09769, EC 5.3.1.28). Catalysed by D-sedoheptulose 7-phosphate isomerase: GEMMAAP_09940.
* 3-Phospho-D-glycerate <=> 3-Phosphonooxypyruvate. 3-Phospho-D-glycerate + NAD+ <=> 3-Phosphonooxypyruvate + NADH + H+ (R01513, EC 1.1.1.95). Catalysed by D-3-phosphoglycerate dehydrogenase / 2-oxoglutarate reductase: GEMMAAP_01385.
* Phenylpyruvate <=> L-Phenylalanine. L-Phenylalanine + 2-Oxoglutarate <=> Phenylpyruvate + L-Glutamate (R00694, EC 2.6.1.1, 2.6.1.57, 2.6.1.9). Catalysed by aspartate aminotransferase: GEMMAAP_04675; histidinol-phosphate aminotransferase: GEMMAAP_01080, GEMMAAP_16135, GEMMAAP_18505; aromatic-amino-acid transaminase: GEMMAAP_00280.
* Succinate semialdehyde <=> Succinate. Succinate semialdehyde + NAD+ + H2O <=> Succinate + NADH + H+ (R00713, EC 1.2.1.16). Catalysed by succinate-semialdehyde dehydrogenase / glutarate-semialdehyde dehydrogenase: gabD.
* Succinate semialdehyde <=> Succinate. Succinate semialdehyde + NADP+ + H2O <=> Succinate + NADPH + H+ (R00714, EC 1.2.1.16, 1.2.1.79). Catalysed by succinate-semialdehyde dehydrogenase / glutarate-semialdehyde dehydrogenase: gabD.
* Prephenate <=> L-Arogenate. Oxaloacetate + L-Arogenate <=> L-Aspartate + Prephenate (R01731, EC 2.6.1.57). Catalysed by aromatic-amino-acid transaminase: GEMMAAP_00280.
* alpha-D-Glucose 6-phosphate <=> D-Glucose 1-phosphate. D-Glucose 1-phosphate <=> alpha-D-Glucose 6-phosphate (R00959, EC 5.4.2.2). Catalysed by phosphoglucomutase: GEMMAAP_15240; phosphomannomutase / phosphoglucomutase: GEMMAAP_08935.
* O-Acetyl-L-serine + Hydrogen sulfide <=> L-Cysteine. O-Acetyl-L-serine + Hydrogen sulfide <=> L-Cysteine + Acetate (R00897, EC 2.5.1.47). Catalysed by cysteine synthase: GEMMAAP_02170.
* UDP-N-acetyl-alpha-D-glucosamine <=> UDP-N-acetyl-D-mannosamine (R00420, EC 5.1.3.14). Catalysed by UDP-N-acetylglucosamine 2-epimerase (non-hydrolysing): GEMMAAP_03620, GEMMAAP_05045.
* Hexadecanoic acid <=> Palmitoyl-CoA. ATP + Hexadecanoic acid + CoA <=> AMP + Palmitoyl-CoA + Diphosphate (R01280, EC 6.2.1.3). Catalysed by long-chain-fatty-acid---CoA ligase: GEMMAAP_04740, GEMMAAP_11100.
* Ubiquinone + NADH + H+ => Ubiquinol + NAD+. Ubiquinone + NADH + H+ + 4 H+ <=> Ubiquinol + NAD+ + 4 H+ (R11945, EC 7.1.1.2). Catalysed by NADH-quinone oxidoreductase subunit A: GEMMAAP_09005, GEMMAAP_12130; NADH-quinone oxidoreductase subunit B: GEMMAAP_12125; NADH-quinone oxidoreductase subunit D: GEMMAAP_12115; NADH-quinone oxidoreductase subunit M: GEMMAAP_00775; NADH-quinone oxidoreductase subunit N: GEMMAAP_12065.
* Thiosulfate <=> Sulfate. Thiosulfate + 5 H2O + 8 Ferricytochrome c <=> 2 Sulfate + 8 Ferrocytochrome c + 10 H+ (R10151). Catalysed by sulfane dehydrogenase subunit SoxC: GEMMAAP_17320.
* 2-Oxoadipate <=> Glutaryl-CoA. 2-Oxoadipate + CoA + NAD+ <=> Glutaryl-CoA + CO2 + NADH + H+ (R01933, EC 1.2.1.-). Catalysed by dihydrolipoyl dehydrogenase: GEMMAAP_03110, GEMMAAP_04545; 2-oxoglutarate dehydrogenase E2 component (dihydrolipoamide succinyltransferase): GEMMAAP_03115.
* 3-Oxostearoyl-[acp] <=> (3R)-3-Hydroxyoctadecanoyl-[acyl-carrier protein]. 3-Oxostearoyl-[acp] + NADPH + H+ <=> (3R)-3-Hydroxyoctadecanoyl-[acyl-carrier protein] + NADP+ (R07763, EC 1.1.1.100). Catalysed by 3-oxoacyl-[acyl-carrier protein] reductase: GEMMAAP_10890, GEMMAAP_18185.
* Pantetheine 4'-phosphate <=> Dephospho-CoA. Dephospho-CoA + H2O <=> Pantetheine 4'-phosphate + AMP (R03036, EC 3.6.1.9). Catalysed by nucleoside triphosphate diphosphatase: GEMMAAP_07835.
* Acetoacetyl-CoA <=> Acetoacetate. ATP + Acetoacetate + CoA <=> AMP + Diphosphate + Acetoacetyl-CoA (R01357, EC 6.2.1.16). Catalysed by acetoacetyl-CoA synthetase: GEMMAAP_11070.
* (S)-3-Hydroxybutanoyl-CoA <=> (R)-3-Hydroxybutanoyl-CoA (R03276, EC 5.1.2.3). Catalysed by 3-hydroxyacyl-CoA dehydrogenase / enoyl-CoA hydratase / 3-hydroxybutyryl-CoA epimerase: fadJ.
* Propanoyl-CoA <=> 2-Methylacetoacetyl-CoA. Propanoyl-CoA + Acetyl-CoA <=> CoA + 2-Methylacetoacetyl-CoA (R00927, EC 2.3.1.16). Catalysed by acetyl-CoA acyltransferase: GEMMAAP_14440, GEMMAAP_15000.
* 2,5-Dichloro-4-oxohex-2-enedioate <=> 2,5-Dichloro-carboxymethylenebut-2-en-4-olide. 2,5-Dichloro-carboxymethylenebut-2-en-4-olide + H2O <=> 2,5-Dichloro-4-oxohex-2-enedioate (R06835, EC 3.1.1.45). Catalysed by carboxymethylenebutenolidase: GEMMAAP_07070, GEMMAAP_16405, GEMMAAP_17610.
* Fumarate <=> L-Aspartate. L-Aspartate <=> Fumarate + Ammonia (R00490, EC 4.3.1.1). Catalysed by aspartate ammonia-lyase: aspA (GEMMAAP_03225).
* L-Glutamate <=> L-Glutamine. L-Glutamine + H2O <=> L-Glutamate + Ammonia (R00256, EC 3.5.1.2, 6.3.5.5). Catalysed by carbamoyl-phosphate synthase large subunit: carB; phosphoribosylformylglycinamidine synthase subunit PurQ / glutaminase: GEMMAAP_09380.
* 2-Oxoglutarate <=> L-Glutamate. L-Glutamate + NAD+ + H2O <=> 2-Oxoglutarate + Ammonia + NADH + H+ (R00243, EC 1.4.1.3). Catalysed by glutamate dehydrogenase (NAD(P)+): GEMMAAP_08675, GEMMAAP_17625.
* (4R)-4-Hydroxy-2-oxoglutarate <=> L-erythro-4-Hydroxyglutamate. L-erythro-4-Hydroxyglutamate + 2-Oxoglutarate <=> (4R)-4-Hydroxy-2-oxoglutarate + L-Glutamate (R05052, EC 2.6.1.1). Catalysed by aspartate aminotransferase: GEMMAAP_04675.
* (4R)-4-Hydroxy-2-oxoglutarate <=> L-erythro-4-Hydroxyglutamate. D-Aspartate + (4R)-4-Hydroxy-2-oxoglutarate <=> Oxaloacetate + L-erythro-4-Hydroxyglutamate (R05053, EC 2.6.1.21). Catalysed by D-alanine transaminase: GEMMAAP_14145.
* Glyoxylate <=> Glycolate. Glycolate + Acceptor <=> Glyoxylate + Reduced acceptor (R00476, EC 1.1.99.14). Catalysed by glycolate dehydrogenase FAD-linked subunit: GEMMAAP_03765.
* L-Serine + Glyoxylate <=> Glycine + Hydroxypyruvate. L-Serine + Pyruvate <=> Hydroxypyruvate + L-Alanine (R00585, EC 2.6.1.51). Catalysed by alanine-glyoxylate transaminase / serine-glyoxylate transaminase / serine-pyruvate transaminase: GEMMAAP_18470.
* Glycine <=> L-2-Amino-3-oxobutanoic acid. Acetyl-CoA + Glycine <=> CoA + L-2-Amino-3-oxobutanoic acid (R00371, EC 2.3.1.29). Catalysed by glycine C-acetyltransferase: GEMMAAP_04070.
* Glycine <=> L-Threonine. L-Threonine <=> Glycine + Acetaldehyde (R00751, EC 4.1.2.48). Catalysed by threonine aldolase: GEMMAAP_06230.
* L-Threonine <=> L-2-Amino-3-oxobutanoic acid. L-Threonine + NAD+ <=> L-2-Amino-3-oxobutanoic acid + NADH + H+ (R01465, EC 1.1.1.103). Catalysed by threonine 3-dehydrogenase: tdh (GEMMAAP_04075).
* Acetaldehyde <=> Acetate. Acetaldehyde + NAD+ + H2O <=> Acetate + NADH + H+ (R00710, EC 1.2.1.3). Catalysed by aldehyde dehydrogenase (NAD+): GEMMAAP_10675.
* Pyruvate <=> (R)-Lactate. (R)-Lactate + NAD+ <=> Pyruvate + NADH + H+ (R00704, EC 1.1.1.28). Catalysed by D-lactate dehydrogenase: GEMMAAP_17935.
* Pyruvate <=> L-Cysteine. L-Cysteine + H2O <=> Hydrogen sulfide + Pyruvate + Ammonia (R00782, EC 4.4.1.1). Catalysed by cystathionine gamma-lyase: GEMMAAP_01630, GEMMAAP_12265.
* L-Cystine <=> Thiocysteine. L-Cystine + H2O <=> Pyruvate + Ammonia + Thiocysteine (R02408, EC 4.4.1.1). Catalysed by cystathionine gamma-lyase: GEMMAAP_01630, GEMMAAP_12265.
* L-Cysteate <=> 3-Sulfopyruvate. L-Cysteate + 2-Oxoglutarate <=> 3-Sulfopyruvate + L-Glutamate (R02433, EC 2.6.1.1). Catalysed by aspartate aminotransferase: GEMMAAP_04675.
* Pyruvate <=> D-Alanine. D-Alanine + 2-Oxoglutarate <=> Pyruvate + D-Glutamate (R01148, EC 2.6.1.21). Catalysed by D-alanine transaminase: GEMMAAP_14145.
* Pyruvate <=> D-Alanine. D-Amino acid + Pyruvate <=> 2-Oxo acid + D-Alanine (R01344, EC 2.6.1.21). Catalysed by D-alanine transaminase: GEMMAAP_14145.
* Pyruvate <=> Mercaptopyruvate. Mercaptopyruvate + Thioredoxin <=> Hydrogen sulfide + Pyruvate + Thioredoxin disulfide (R03105, EC 2.8.1.2). Catalysed by thiosulfate/3-mercaptopyruvate sulfurtransferase: GEMMAAP_11410.
* 3-Sulfinylpyruvate <=> 3-Sulfino-L-alanine. 3-Sulfino-L-alanine + 2-Oxoglutarate <=> 3-Sulfinylpyruvate + L-Glutamate (R02619, EC 2.6.1.1). Catalysed by aspartate aminotransferase: GEMMAAP_04675.
* Mercaptopyruvate <=> L-Cysteine. L-Cysteine + 2-Oxoglutarate <=> Mercaptopyruvate + Glutamate (R00896, EC 2.6.1.1). Catalysed by aspartate aminotransferase: GEMMAAP_04675.
* Phosphoenolpyruvate <=> Pyruvate. Nucleoside triphosphate + Pyruvate <=> NDP + Phosphoenolpyruvate (R02320, EC 2.7.1.40). Catalysed by pyruvate kinase: GEMMAAP_06200.
* 2-Oxoglutarate <=> Succinyl-CoA. 2-Oxoglutarate + CoA + NAD+ <=> Succinyl-CoA + CO2 + NADH + H+ (R08549, EC 1.2.1.105). Catalysed by 2-oxoglutarate dehydrogenase E1 component: GEMMAAP_02690; dihydrolipoyl dehydrogenase: GEMMAAP_03110, GEMMAAP_04545; 2-oxoglutarate dehydrogenase E2 component (dihydrolipoamide succinyltransferase): GEMMAAP_03115.
* D-Glutamate <=> D-Glutamine. D-Glutamine + H2O <=> D-Glutamate + Ammonia (R01579, EC 3.5.1.2). Catalysed by phosphoribosylformylglycinamidine synthase subunit PurQ / glutaminase: GEMMAAP_09380.
* trans,trans-Farnesyl diphosphate <=> Squalene. 2 trans,trans-Farnesyl diphosphate + NADPH + H+ <=> Squalene + 2 Diphosphate + NADP+ (R06223, EC 2.5.1.21). Catalysed by farnesyl-diphosphate farnesyltransferase: GEMMAAP_03045.
* Succinate semialdehyde <=> 2,4-Dihydroxyhept-2-enedioate. Succinate semialdehyde + Pyruvate <=> 2,4-Dihydroxyhept-2-enedioate (R01647, EC 4.1.2.52). Catalysed by 4-hydroxy-2-oxoheptanedioate aldolase: GEMMAAP_00890.
* 2-Methylpropanoyl-CoA <=> 2-Methylprop-2-enoyl-CoA. 2-Methylpropanoyl-CoA + Acceptor <=> 2-Methylprop-2-enoyl-CoA + Reduced acceptor (R02661, EC 1.3.8.7). Catalysed by acyl-CoA dehydrogenase: GEMMAAP_14450, GEMMAAP_16740.
* 2-Methylprop-2-enoyl-CoA <=> (S)-3-Hydroxyisobutyryl-CoA. 2-Methylprop-2-enoyl-CoA + H2O <=> (S)-3-Hydroxyisobutyryl-CoA (R04224, EC 4.2.1.17). Catalysed by 3-hydroxyacyl-CoA dehydrogenase / enoyl-CoA hydratase / 3-hydroxybutyryl-CoA epimerase: fadJ.
* (S)-3-Hydroxyisobutyrate <=> (S)-Methylmalonate semialdehyde. (S)-3-Hydroxyisobutyrate + NAD+ <=> (S)-Methylmalonate semialdehyde + NADH + H+ (R05066, EC 1.1.1.31). Catalysed by 3-hydroxyisobutyrate dehydrogenase: GEMMAAP_04155, GEMMAAP_13985.
* (S)-Methylmalonate semialdehyde <=> Methylmalonate. (S)-Methylmalonate semialdehyde + NAD+ + H2O <=> Methylmalonate + NADH + H+ (R03869, EC 1.2.1.3). Catalysed by aldehyde dehydrogenase (NAD+): GEMMAAP_10675.
* Phenylpyruvate <=> 2-Hydroxyphenylacetate. Phenylpyruvate + Oxygen <=> 2-Hydroxyphenylacetate + CO2 (R01372, EC 1.13.11.27). Catalysed by 4-hydroxyphenylpyruvate dioxygenase: GEMMAAP_11065.
* D-Phenylalanine <=> Phenylpyruvate. D-Phenylalanine + 2-Oxoglutarate <=> Phenylpyruvate + D-Glutamate (R01582, EC 2.6.1.21). Catalysed by D-alanine transaminase: GEMMAAP_14145.
* 2-Phenylacetamide <=> Phenylacetic acid. 2-Phenylacetamide + H2O <=> Phenylacetic acid + Ammonia (R02540, EC 3.5.1.4). Catalysed by amidase: GEMMAAP_01635.
* L-Phenylalanine <=> Phenethylamine. L-Phenylalanine <=> Phenethylamine + CO2 (R00699, EC 4.1.1.28). Catalysed by aromatic-L-amino-acid/L-tryptophan decarboxylase: GEMMAAP_10160, GEMMAAP_11960, GEMMAAP_15770.
* Mandelonitrile <=> Prunasin. Prunasin + H2O <=> Mandelonitrile + D-Glucose (R02558, EC 3.2.1.21). Catalysed by beta-glucosidase: GEMMAAP_12450, GEMMAAP_12695, GEMMAAP_12700.
* Prunasin <=> Amygdalin. Prunasin + D-Glucose <=> Amygdalin + H2O (R02985, EC 3.2.1.21). Catalysed by beta-glucosidase: GEMMAAP_12450, GEMMAAP_12695, GEMMAAP_12700.
* Quercetin <=> Isoquercitrin. Isoquercitrin + H2O <=> Quercetin + beta-D-Glucose (R13065, EC 3.2.1.21). Catalysed by beta-glucosidase: GEMMAAP_12450, GEMMAAP_12695, GEMMAAP_12700.
* Itaconate <=> Itaconyl-CoA. ATP + Itaconate + CoA <=> ADP + Orthophosphate + Itaconyl-CoA (R02404, EC 6.2.1.5). Catalysed by succinyl-CoA synthetase alpha subunit: GEMMAAP_08920; succinyl-CoA synthetase beta subunit: sucC.
* D-Fructose 6-phosphate <=> D-Fructose 1,6-bisphosphate. Diphosphate + D-Fructose 6-phosphate <=> Orthophosphate + D-Fructose 1,6-bisphosphate (R00764, EC 2.7.1.90). Catalysed by ATP-dependent phosphofructokinase / diphosphate-dependent phosphofructokinase: GEMMAAP_14520.
* GTP <=> GMP. GTP + H2O <=> GMP + Diphosphate (R00426, EC 3.6.1.9). Catalysed by nucleoside triphosphate diphosphatase: GEMMAAP_07835.
* GDP <=> GTP. GTP + Pyruvate <=> GDP + Phosphoenolpyruvate (R00430, EC 2.7.1.40). Catalysed by pyruvate kinase: GEMMAAP_06200.
* Xanthosine 5'-phosphate <=> Xanthosine. Xanthosine 5'-phosphate + H2O <=> Xanthosine + Orthophosphate (R02719, EC 3.1.3.5). Catalysed by 5'/3'-nucleotidase: GEMMAAP_08735.
* Xanthosine <=> Xanthine. Xanthosine + Orthophosphate <=> Xanthine + alpha-D-Ribose 1-phosphate (R02297, EC 2.4.2.1). Catalysed by purine-nucleoside phosphorylase: GEMMAAP_07620.
* dGTP <=> dGMP. dGTP + H2O <=> dGMP + Diphosphate (R01855, EC 3.6.1.-). Catalysed by XTP/dITP diphosphohydrolase: GEMMAAP_08535.
* Deoxyguanosine <=> dGMP. dGMP + H2O <=> Deoxyguanosine + Orthophosphate (R01968, EC 3.1.3.5). Catalysed by 5'/3'-nucleotidase: GEMMAAP_08735.
* Deoxyguanosine <=> Guanine. Deoxyguanosine + Orthophosphate <=> Guanine + 2-Deoxy-D-ribose 1-phosphate (R01969, EC 2.4.2.1). Catalysed by purine-nucleoside phosphorylase: GEMMAAP_07620.
* Tetrahydrofolate <=> 5,10-Methenyltetrahydrofolate. 5'-Phosphoribosylglycinamide + 5,10-Methenyltetrahydrofolate + H2O <=> 5'-Phosphoribosyl-N-formylglycinamide + Tetrahydrofolate (R04326, EC 2.1.2.2). Catalysed by phosphoribosylglycinamide formyltransferase 1: GEMMAAP_07250.
* Thiosulfate <=> Sulfite. Thiosulfate + Cyanide ion <=> Sulfite + Thiocyanate (R01931, EC 2.8.1.1). Catalysed by thiosulfate/3-mercaptopyruvate sulfurtransferase: GEMMAAP_11410; thiosulfate sulfurtransferase: GEMMAAP_17275.
* Adenosine <=> Adenine. Adenosine + Orthophosphate <=> Adenine + alpha-D-Ribose 1-phosphate (R01561, EC 2.4.2.1). Catalysed by purine-nucleoside phosphorylase: GEMMAAP_07620.
* AMP <=> Adenine. AMP + Diphosphate <=> Adenine + 5-Phospho-alpha-D-ribose 1-diphosphate (R00190, EC 2.4.2.7). Catalysed by adenine phosphoribosyltransferase: GEMMAAP_08750.
* ATP <=> AMP. ATP + H2O <=> AMP + Diphosphate (R00087, EC 3.6.1.9). Catalysed by nucleoside triphosphate diphosphatase: GEMMAAP_07835.
* dATP <=> dADP. dATP + Pyruvate <=> dADP + Phosphoenolpyruvate (R01138, EC 2.7.1.40). Catalysed by pyruvate kinase: GEMMAAP_06200.
* dADP <=> dAMP. ATP + dAMP <=> ADP + dADP (R01547, EC 2.7.4.3). Catalysed by adenylate kinase: GEMMAAP_05175.
* dAMP <=> Deoxyadenosine. dAMP + H2O <=> Deoxyadenosine + Orthophosphate (R02088, EC 3.1.3.5). Catalysed by 5'/3'-nucleotidase: GEMMAAP_08735.
* Deoxyadenosine <=> Adenine. Deoxyadenosine + Orthophosphate <=> Adenine + 2-Deoxy-D-ribose 1-phosphate (R02557, EC 2.4.2.1). Catalysed by purine-nucleoside phosphorylase: GEMMAAP_07620.
* Cob(I)yrinate a,c diamide <=> Adenosyl cobyrinate a,c diamide. Cob(I)yrinate a,c diamide + ATP <=> Adenosyl cobyrinate a,c diamide + Triphosphate (R05220, EC 2.5.1.17). Catalysed by cob(I)alamin adenosyltransferase: GEMMAAP_03790.
* Phytyl diphosphate <=> Geranylgeranyl diphosphate. Geranylgeranyl diphosphate + 3 H+ + 3 NADPH <=> Phytyl diphosphate + 3 NADP+ (R02063, EC 1.3.1.83). Catalysed by geranylgeranyl diphosphate/geranylgeranyl-bacteriochlorophyllide a reductase: GEMMAAP_06365.
* 1-(5'-Phosphoribosyl)-5-amino-4-imidazolecarboxamide <=> 5-Amino-4-imidazolecarboxyamide. 1-(5'-Phosphoribosyl)-5-amino-4-imidazolecarboxamide + Diphosphate <=> 5-Amino-4-imidazolecarboxyamide + 5-Phospho-alpha-D-ribose 1-diphosphate (R04378, EC 2.4.2.7). Catalysed by adenine phosphoribosyltransferase: GEMMAAP_08750.
* Hypoxanthine <=> Deoxyinosine. Deoxyinosine + Orthophosphate <=> Hypoxanthine + 2-Deoxy-D-ribose 1-phosphate (R02748, EC 2.4.2.1). Catalysed by purine-nucleoside phosphorylase: GEMMAAP_07620.
* 3-Methyl-2-oxobutanoic acid <=> L-Valine. L-Valine + H2O + NAD+ <=> 3-Methyl-2-oxobutanoic acid + Ammonia + NADH + H+ (R01434, EC 1.4.1.9). Catalysed by leucine dehydrogenase: GEMMAAP_07310.
* 3-Methyl-2-oxobutanoic acid <=> [Dihydrolipoyllysine-residue (2-methylpropanoyl)transferase] S-(2-methylpropanoyl)dihydrolipoyllysine. 3-Methyl-2-oxobutanoic acid + Enzyme N6-(lipoyl)lysine <=> [Dihydrolipoyllysine-residue (2-methylpropanoyl)transferase] S-(2-methylpropanoyl)dihydrolipoyllysine + CO2 (R01701, EC 1.2.4.4). Catalysed by 2-oxoisovalerate dehydrogenase E1 component: GEMMAAP_05940, GEMMAAP_14665.
* 2-Oxobutanoate <=> 2-(alpha-Hydroxypropyl)thiamine diphosphate. 2-Oxobutanoate + Thiamin diphosphate <=> 2-(alpha-Hydroxypropyl)thiamine diphosphate + CO2 (R10996, EC 1.2.4.4). Catalysed by 2-oxoisovalerate dehydrogenase E1 component: GEMMAAP_05940, GEMMAAP_14665.
* 2-(alpha-Hydroxypropyl)thiamine diphosphate <=> Enzyme N6-(S-propyldihydrolipoyl)lysine. 2-(alpha-Hydroxypropyl)thiamine diphosphate + Enzyme N6-(lipoyl)lysine <=> Enzyme N6-(S-propyldihydrolipoyl)lysine + Thiamin diphosphate (R10997, EC 1.2.4.4). Catalysed by 2-oxoisovalerate dehydrogenase E1 component: GEMMAAP_05940, GEMMAAP_14665.
* (S)-3-Methyl-2-oxopentanoic acid <=> L-Isoleucine. L-Isoleucine + NAD+ + H2O <=> (S)-3-Methyl-2-oxopentanoic acid + Ammonia + NADH + H+ (R02196, EC 1.4.1.9). Catalysed by leucine dehydrogenase: GEMMAAP_07310.
* (S)-3-Methyl-2-oxopentanoic acid <=> [Dihydrolipoyllysine-residue (2-methylpropanoyl)transferase] S-(2-methylbutanoyl)dihydrolipoyllysine. (S)-3-Methyl-2-oxopentanoic acid + Enzyme N6-(lipoyl)lysine <=> [Dihydrolipoyllysine-residue (2-methylpropanoyl)transferase] S-(2-methylbutanoyl)dihydrolipoyllysine + CO2 (R04225, EC 1.2.4.4). Catalysed by 2-oxoisovalerate dehydrogenase E1 component: GEMMAAP_05940, GEMMAAP_14665.
* D-Fructose <=> D-Fructose 6-phosphate. ATP + D-Fructose <=> ADP + D-Fructose 6-phosphate (R00760, EC 2.7.1.4). Catalysed by fructokinase: GEMMAAP_06955.
* D-Fructose 1-phosphate <=> Glycerone phosphate. D-Fructose 1-phosphate <=> Glycerone phosphate + D-Glyceraldehyde (R02568, EC 4.1.2.13). Catalysed by fructose-bisphosphate aldolase, class II: GEMMAAP_06215.
* beta-D-Glucose <=> beta-D-Glucose 6-phosphate. ATP + beta-D-Glucose <=> ADP + beta-D-Glucose 6-phosphate (R01600, EC 2.7.1.2). Catalysed by glucokinase: GEMMAAP_11250.
* alpha-D-Glucose 6-phosphate <=> alpha-D-Glucose. Protein N(pi)-phospho-L-histidine + D-Glucose <=> Protein histidine + alpha-D-Glucose 6-phosphate (R02738, EC 2.7.1.199). Catalysed by glucose PTS system EIICB or EIICBA component: GEMMAAP_01920.
* CTP <=> CMP. CTP + H2O <=> CMP + Diphosphate (R00515, EC 3.6.1.9). Catalysed by nucleoside triphosphate diphosphatase: GEMMAAP_07835.
* CMP <=> Cytidine. CMP + H2O <=> Cytidine + Orthophosphate (R00511, EC 3.1.3.5). Catalysed by 5'/3'-nucleotidase: GEMMAAP_08735.
* Cytidine <=> Uridine. Cytidine + H2O <=> Uridine + Ammonia (R01878, EC 3.5.4.5). Catalysed by cytidine deaminase: GEMMAAP_07850.
* Uracil <=> Pseudouridine 5'-phosphate. Uracil + D-Ribose 5-phosphate <=> Pseudouridine 5'-phosphate + H2O (R01055, EC 4.2.1.70). Catalysed by pseudouridylate synthase: GEMMAAP_13415.
* CMP <=> Cytidine. ATP + Cytidine <=> ADP + CMP (R00513, EC 2.7.1.48). Catalysed by uridine kinase: GEMMAAP_02805.
* CMP <=> Cytidine. UTP + Cytidine <=> UDP + CMP (R00516). Catalysed by uridine kinase: GEMMAAP_02805.
* CMP <=> Cytidine. GTP + Cytidine <=> GDP + CMP (R00517, EC 2.7.1.48). Catalysed by uridine kinase: GEMMAAP_02805.
* CMP <=> Cytidine. dATP + Cytidine <=> dADP + CMP (R01548). Catalysed by uridine kinase: GEMMAAP_02805.
* CMP <=> Cytidine. dGTP + Cytidine <=> dGDP + CMP (R02091). Catalysed by uridine kinase: GEMMAAP_02805.
* CMP <=> Cytidine. dCTP + Cytidine <=> dCDP + CMP (R02371). Catalysed by uridine kinase: GEMMAAP_02805.
* CMP <=> Cytidine. dUTP + Cytidine <=> dUDP + CMP (R02372). Catalysed by uridine kinase: GEMMAAP_02805.
* dCTP <=> dUTP. dCTP + H2O <=> dUTP + Ammonia (R02325, EC 3.5.4.13). Catalysed by dCTP deaminase: GEMMAAP_09010.
* D-Lysine <=> 6-Amino-2-oxohexanoate. D-Lysine + 2-Oxo acid <=> 6-Amino-2-oxohexanoate + D-Amino acid (R02851, EC 2.6.1.21). Catalysed by D-alanine transaminase: GEMMAAP_14145.
* L-Serine <=> L-Cysteine. L-Serine + Hydrogen sulfide <=> L-Cysteine + H2O (R00891, EC 4.2.1.22). Catalysed by cystathionine beta-synthase: GEMMAAP_19665.
* Chitobiose <=> N-Acetyl-D-glucosamine. Chitobiose + H2O <=> 2 N-Acetyl-D-glucosamine (R00022, EC 3.2.1.52). Catalysed by hexosaminidase: GEMMAAP_17985.
* Uroporphyrinogen I <=> Coproporphyrinogen I. Uroporphyrinogen I <=> Coproporphyrinogen I + 4 CO2 (R04972, EC 4.1.1.37). Catalysed by uroporphyrinogen decarboxylase: hemE.
* Protoporphyrin <=> Magnesium protoporphyrin. ATP + Protoporphyrin + Magnesium cation + H2O <=> ADP + Orthophosphate + Magnesium protoporphyrin + 2 H+ (R03877, EC 6.6.1.1). Catalysed by magnesium chelatase subunit H: bchH (GEMMAAP_06405); magnesium chelatase subunit D: GEMMAAP_06540; magnesium chelatase subunit I: GEMMAAP_03705, GEMMAAP_06535.
* Magnesium protoporphyrin <=> Magnesium protoporphyrin monomethyl ester. S-Adenosyl-L-methionine + Magnesium protoporphyrin <=> S-Adenosyl-L-homocysteine + Magnesium protoporphyrin monomethyl ester (R04237, EC 2.1.1.11). Catalysed by magnesium-protoporphyrin O-methyltransferase: GEMMAAP_06415.
* Links NADPH + Magnesium protoporphyrin monomethyl ester and NADP+ + Divinylprotochlorophyllide. Magnesium protoporphyrin monomethyl ester + 3 NADPH + 3 H+ + 3 Oxygen <=> Divinylprotochlorophyllide + 3 NADP+ + 5 H2O (R10068, EC 1.14.13.81). Catalysed by magnesium-protoporphyrin IX monomethyl ester (oxidative) cyclase: GEMMAAP_06425.
* Divinylprotochlorophyllide <=> Protochlorophyllide. Divinylprotochlorophyllide + 2 H+ <=> Protochlorophyllide (R06271). Catalysed by divinyl protochlorophyllide a 8-vinyl-reductase: GEMMAAP_19100.
* Protochlorophyllide <=> Chlorophyllide. Chlorophyllide + NADP+ <=> Protochlorophyllide + NADPH + H+ (R03845, EC 1.3.1.33). Catalysed by protochlorophyllide reductase: GEMMAAP_15250.
* Chlorophyllide <=> Chlorophyll a. Chlorophyllide + Phytyl diphosphate <=> Chlorophyll a + Diphosphate (R06284, EC 2.5.1.62). Catalysed by chlorophyll/bacteriochlorophyll a synthase: GEMMAAP_06375.
* Protochlorophyllide <=> Chlorophyllide. Chlorophyllide + Oxidized ferredoxin + 2 ADP + 2 Orthophosphate <=> Protochlorophyllide + Reduced ferredoxin + 2 ATP + 2 H2O (R06282, EC 1.3.7.7). Catalysed by light-independent protochlorophyllide reductase subunit L: chlL (GEMMAAP_06410); light-independent protochlorophyllide reductase subunit N: GEMMAAP_06395; light-independent protochlorophyllide reductase subunit B: GEMMAAP_06400.
* Divinylprotochlorophyllide <=> Protochlorophyllide. Divinylprotochlorophyllide + NADPH + H+ <=> Protochlorophyllide + NADP+ (R06896, EC 1.3.1.75). Catalysed by divinyl chlorophyllide a 8-vinyl-reductase: GEMMAAP_00910.
* Heme <=> Heme O. Heme + H2O + trans,trans-Farnesyl diphosphate <=> Heme O + Diphosphate (R07411, EC 2.5.1.141). Catalysed by heme o synthase: GEMMAAP_13265.
* Heme O <=> Heme A. Heme O + H2O + 2 Acceptor <=> Heme A + 2 Reduced acceptor (R07412, EC 1.17.99.9). Catalysed by heme a synthase: GEMMAAP_19505.
* alpha-D-Ribose 1-phosphate <=> D-Ribose 5-phosphate (R01057, EC 5.4.2.2, 5.4.2.7). Catalysed by phosphoglucomutase: GEMMAAP_15240; phosphopentomutase: GEMMAAP_07845; phosphomannomutase / phosphoglucomutase: GEMMAAP_08935.
* UMP <=> UTP. UTP + H2O <=> UMP + Diphosphate (R00662, EC 3.6.1.9). Catalysed by nucleoside triphosphate diphosphatase: GEMMAAP_07835.
* UMP <=> Uridine. UMP + H2O <=> Uridine + Orthophosphate (R00963, EC 3.1.3.5). Catalysed by 5'/3'-nucleotidase: GEMMAAP_08735.
* UMP <=> Uracil. UMP + Diphosphate <=> Uracil + 5-Phospho-alpha-D-ribose 1-diphosphate (R00966, EC 2.4.2.9). Catalysed by uracil phosphoribosyltransferase: upp (GEMMAAP_19785).
* UMP <=> Uridine. UTP + Uridine <=> UDP + UMP (R00967). Catalysed by uridine kinase: GEMMAAP_02805.
* UMP <=> Uridine. GTP + Uridine <=> GDP + UMP (R00968, EC 2.7.1.48). Catalysed by uridine kinase: GEMMAAP_02805.
* UMP <=> Uridine. ITP + Uridine <=> IDP + UMP (R00970). Catalysed by uridine kinase: GEMMAAP_02805.
* UMP <=> Uridine. dGTP + Uridine <=> dGDP + UMP (R01880). Catalysed by uridine kinase: GEMMAAP_02805.
* UMP <=> Uridine. dTTP + Uridine <=> dTDP + UMP (R02097). Catalysed by uridine kinase: GEMMAAP_02805.
* UMP <=> Uridine. dCTP + Uridine <=> dCDP + UMP (R02327). Catalysed by uridine kinase: GEMMAAP_02805.
